# Aminobenzoate degradation - Vibrio cholerae O1 El Tor N16961
KEGG pathway vch00627
Organism: Vibrio cholerae O1 El Tor N16961 (Prokaryotes > Bacteria > other Gammaproteobacteria > Vibrio)
Genes are placed on KEGG's reference pathway by orthology. The organism may not use every step.
Class: Metabolism > Xenobiotics biodegradation and metabolism

Reactions:
  Benzoyl phosphate => Benzoate. Benzoyl phosphate + H2O <=> Benzoate + Orthophosphate (R01421, EC 3.6.1.7). Catalysed by acylphosphatase: VC_1355.
  Phenol => 4-Hydroxybenzoate. 4-Hydroxybenzoate <=> Phenol + CO2 (R01238, EC 4.1.1.61). Catalysed by flavin prenyltransferase: VC_2541.
